AGORA2 Escherichia coli 2770900: Exchange/demand reaction
Organism: Escherichia coli 2770900
585 reactions and 113 genes.

1. Demand for ATP, Cytosolic (DM_atp_c_)
   ATP + H2O → ADP + H+ + phosphate  (cytosol)

2. DNA replication (dreplication)
   → DNA replication  (cytosol)
   Genes: (EC2770900_RS17280 or WP_000918827.1) and (WP_000072067.1 or EC2770900_RS20260) and unknown gene and EC2770900_RS21625 and EC2770900_RS22270 and unknown gene and EC2770900_RS05860 and unknown genes and EC2770900_RS20870 and EC2770900_RS07015 and (EC2770900_RS12235 or WP_001281218.1) and unknown genes and EC2770900_RS20270 and EC2770900_RS17045 and EC2770900_RS17090 and EC2770900_RS13060 and EC2770900_RS00895 and EC2770900_RS02670 and EC2770900_RS03260 and (EC2770900_RS20275 or WP_000059111.1) and unknown gene

3. Protein biosynthesis (pbiosynthesis)
   → Protein biosynthesis  (cytosol)
   Genes: EC2770900_RS23005 and EC2770900_RS25840 and EC2770900_RS25875 and EC2770900_RS09545 and EC2770900_RS25880 and EC2770900_RS25835 and EC2770900_RS18090 and EC2770900_RS19420 and EC2770900_RS17895 and EC2770900_RS25890 and EC2770900_RS25905 and EC2770900_RS20280 and EC2770900_RS00915 and EC2770900_RS17275 and EC2770900_RS25830 and EC2770900_RS02845 and EC2770900_RS25845 and EC2770900_RS09525 and EC2770900_RS09530 and EC2770900_RS25825 and EC2770900_RS25780 and unknown gene and EC2770900_RS21865 and EC2770900_RS17890 and EC2770900_RS09540 and EC2770900_RS21855 and EC2770900_RS25855 and EC2770900_RS18615 and EC2770900_RS18405 and EC2770900_RS03270 and EC2770900_RS09130 and EC2770900_RS18095 and unknown gene and (WP_016237789.1 or EC2770900_RS23470) and EC2770900_RS13010 and EC2770900_RS11640 and (EC2770900_RS21630 or EC2770900_RS01790) and EC2770900_RS09555 and EC2770900_RS19425 and EC2770900_RS19855 and EC2770900_RS18400 and EC2770900_RS22990 and unknown gene and EC2770900_RS23000 and unknown gene and EC2770900_RS14670 and EC2770900_RS00085 and EC2770900_RS25805 and EC2770900_RS25790 and EC2770900_RS10425 and EC2770900_RS25820 and EC2770900_RS21860 and (EC2770900_RS22620 or EC2770900_RS15860) and EC2770900_RS25900 and EC2770900_RS04960 and EC2770900_RS14065 and EC2770900_RS25770 and EC2770900_RS04770 and EC2770900_RS00100 and EC2770900_RS05810 and EC2770900_RS25785 and (WP_000004432.1 or WP_001300269.1 or EC2770900_RS28085 or EC2770900_RS25735) and EC2770900_RS25895 and EC2770900_RS25850 and EC2770900_RS17790 and EC2770900_RS25860 and EC2770900_RS25870 and (EC2770900_RS01785 or EC2770900_RS25795) and EC2770900_RS25810 and EC2770900_RS14050 and EC2770900_RS10365 and EC2770900_RS19850 and EC2770900_RS00820 and EC2770900_RS25865 and EC2770900_RS25815 and EC2770900_RS25885 and EC2770900_RS13560

4. RNA transcription (rtranscription)
   → RNA transcription  (cytosol)
   Genes: unknown gene and EC2770900_RS17230 and EC2770900_RS25775 and (EC2770900_RS20285 or WP_000239730.1) and EC2770900_RS13840 and EC2770900_RS21875 and unknown gene and (WP_001031057.1 or EC2770900_RS17810) and EC2770900_RS12680 and EC2770900_RS21870 and EC2770900_RS14055 and unknown gene and (WP_000437371.1 or EC2770900_RS17285)

Boundary reactions, cytosol, leaves the system: 4-Hydroxy-benzyl alcohol; 5-deoxyribose; 5-Methylthio-D-ribose; S-Adenosyl-4-methylthio-2-oxobutanoate; glycolaldehyde; Hydroquinone; Sodium; Biotin; 5-Deoxyadenosine; glycine betaine; KDO(2)-lipid IV(A) with laurate; [ThiS protein].

Boundary reactions, cytosol, both ways: 4,5-dihydroxy-2,3-pentanedione; Produced biomass; Peptidoglycan polymer (n-1 subunits); 5,6-Dimethylbenzimidazole; Sulfur; Thiocarboxy-[ThiS protein].

Boundary reactions, extracellular space, both ways: 1,5-Diaminopentane; 1-hydroxy S-ibuprofen; 1-hydroxy S-ibuprofen-glucuronide; 1-OH-midazolam-glucuronide; 1-OH-midazolam; 2-Dehydro-3-deoxy-D-gluconate; 2-Demethylmenaquinone 8; 2-hydroxy-atorvastatin-acid / ortho-hydroxy-atorvastatin acid; 2-hydroxy-atorvastatin-acyl-glucuronide; 2-hydroxy-atorvastatin-lactone / ortho-hydroxy-atorvastatin lactone; 2-hydroxy-atorvastatin-lactone-glucuronide; 2-hydroxy-S-ibuprofen; 2-hydroxy S-ibuprofen-glucuronide; 2-Hydroxyphenylacetate; 2-Oxobutanoate; 2-Hydroxycarbamazepine; 2-Hydroxy Carbamazepine Glucuronide; 2-Hydroxymetronidazole; 2-Hydroxymetronidazole Glucuronide; (3,4-dihydroxyphenyl)acetate; L-dopa; 3-hydroxy S-ibuprofen; 3-hydroxy S-ibuprofen-glucuronide; 3-Hydroxyphenylacetate; 3-methoxy-acetaminophen; 3-Hydroxycarbamazepine; 3-Hydroxy Carbamazepine Glucuronide; 3-Hydroxydesloratadine; 3-Hydroxydesloratadine Glucuronide; 3-Hydroxy N-Desethylamiodarone (3-Hydroxy_MDEA) (M8); 3-Hydroxy N-Desethylamiodarone Glucuronide (3-Hydroxy_MDEA_Glc) (M15); 3-Hydroxymorphinan; 3-Hydroxymorphinan O-Glucuronide; 4-Aminobutanoate; 4-Aminobenzoate; 4-Dehydroxytempol; 4-Dehydroxytempol 1-O-Glucuronide; 4-OH-midazolam-glucuronide; (4-hydroxyphenyl)acetaldehyde; 4-Hydroxydiclofenac; 4-Hydroxydiclofenac Glucuronide; 4-Hydroxybenzyl Ketoprofen; 4-Hydroxybenzyl Ketoprofen Glucuronide; 4-Hydroxy Levamisole (M1); 4-Hydroxy Levamisole Glucuronide; 4-Hydroxymethamphetamine; 4-Hydroxymethamphetamine Glucuronide; 4-Hydroxypropanolol; 4-Hydroxypropranolol Glucuronide; 4-Hydroxytriazolam; 4-Hydroxy Triazolam Glucuronide; 4-Hydroxyvoriconazole; 4-Hydroxyvoriconazole Glucuronide; 4-OH-midazolam; 5-Aminosalicylic Acid (Mesalamine); 5-Fluorouracil; 5-Methyltetrahydrofolate; 5-Hydroxy-Sulfapyridine; 5-Hydroxy-Sulfapyridine-O-Glucuronide; 5-hydroxy-fluvastatin; 5-hydroxy-fluvastatin-glucuronide; 6-beta-OH-gliclazide; 6-beta-OH-gliclazide-glucuronide; 6-hydroxy-fluvastatin; 6-hydroxy-fluvastatin-glucuronide; 7-Aminoclonazepam; 7-beta-OH-gliclazide; 7-beta-OH-gliclazide-glucuronide; 7-Dehydrochenodeoxycholate; 3alpha,12alpha-Dihydroxy-7-oxo-5beta-cholanate; 7-hydroxy-Efavirenz; 7-hydroxy-Efavirenz Glucuronide; 8,14-Dihydroxyefavirenz; 8,14-Dihydroxyefavirenz Glucuronide; 8-hydroxy-Efavirenz; 8-hydroxy-Efavirenz Glucuronide; chenodeoxycholate; L-cysteate(1-); N-Hydroxylated Phenacetin; N-Hydroxylated Phenacetin Glucuronide; R-6-Hydroxywarfarin; R-6-Hydroxywarfarin Glucuronate; R-7-Hydroxywarfarin; R-7-Hydroxy Warfarin Glucuronate; R-8-Hydroxywarfarin; R-8-Hydroxywarfarin Glucuronate; S-4-Hydroxywarfarin; S-4-Hydroxywarfarin Glucuronate; S-6-Hydroxywarfarin; S-6-Hydroxywarfarin Glucuronate; Acetate; N-Acetyl-5-Aminosalicylic Acid; Acetyl 4-Aminobenzoylglycine; Acetyl 4-Aminobenzoylglycine Glucuronide; Acetaldehyde; N-acetyl-D-glucosamine; N-Acetylisoniazid; acetaminophen/ paracetamol; Acetaminophen Glucuronide; Acetaminophen glucuronide; Adenosine; Adenosylcobalamin; 2-Oxoglutarate; D-alanine; L-alanine; L-alanyl-L-aspartate; L-alanyl-L-glutamine; L-alanyl-L-glutamate; L-alanylglycine; L-alanyl-L-histidine; L-alanyl-L-leucine; L-alanyl-L-threonine; Allantoin; 4-Hydroxyalprazolam; 4-Hydroxyalprazolam Glucuronide; Alpha-Hydroxyalprazolam; Alpha-Hydroxyalprazolam Glucuronide; Desmethylalfentanil (AM14); Desmethylalfentanil Glucuronide (AM14 Glucuronide); AM1c (cyclosporine); AM1c-glucuronide (cyclosporine); N-(4-Hydroxyphenyl)Propanamide (AM5); N-(4-Hydroxyphenyl)Propanamide Glucuronide (AM5 Glucuronide); Desmethylnoralfentanil (AM6); Desmethylnoralfentanil Glucuronide (AM6 Glucuronide); Amiodarone; Carboxylamiodarone (M12); Carboxylamiodarone Glucuronide (M19); Amiodarone Glucuronide (M16); 4-Aminobenzoylglycine; 4-Aminobenzoylglycine Glucuronide; Oxidation Product Of M3 M6; Amantadine M6 Glucuronide; 7-Amino Nitrozepam; L-arabinose; Arbutin; L-arginine; L-asparagine; arsenite; arsenate; L-aspartate; atorvastatin-acid; atorvastatin-acyl-glucuronide / G2; atorvastatin-ether-glucuronide -G1; atorvastatin-lactone; atorvastatin-lactone-ether-glucuronide / G3; (Bis-(P-Hydroxyphenyl)-Pyridyl-2-Methane; Bis-(P-Hydroxy-Phenyl)-Pyridyl-2-Methane Glucuronide; BILR 355; BILR M10.

Boundary reactions, extracellular space, both ways: BILR M12; BILR M14; BILR M15; BILR M16; BILR M7; Bosentan; Bosentan Glucuronide; Biotin; butanesulfonate; benzoate; Benzoic Acid Glucuronide; Benzamide; calcium(2+); S-carboxy ibuprofen; S-carboxy ibuprofen glucuronide; Cob(I)alamin; Cob(II)alamin; Carbamazepine; Carbamazepine Glucuronide; Cadmium; CD6168; CD6168 Glucuronide; cellobiose; L-cysteinylglycine; Chloramphenicol; Chloramphenicol 3-Glucuronide; Choline; Cholate; Citrate; Chloride; Celecoxib; Carboxycelecoxib; Carboxycelecoxib Glucuronide; Celecoxib Glucuronide; Clopidogrel Carboxylic Acid; Clopidogrel Acyl-Beta-D-Glucuronide; Carbon dioxide; Co2+; L-Carnitine; cerivastatin-M1; cerivastatin-M23; cytosine; crotonobetaine; Cu2+; cerivastatin-M1-glucuronide; cerivastatin-M23-glucuronide; Cyanate; Cytidine; Clonazepam; Deaminated Amiodarone (M5); Deaminated Amiodarone Glucuronide (M14); 2-deoxyadenosine; Diclofenac; Diclofenac Acyl Glucuronide; deoxycholic acid; Deoxycytidine; Di-N-Desethylamiodarone (DDEA); Di-N-Desethylamiodarone Glucuronide Conjugate (DDEA_Glc); Desmethylastemizole; Desmethylastemozole Glucuronide; Gemcitabine; 2,2-Difluorodeoxyuridine; glycochenodeoxycholate; Deoxyguanosine; 5,6-Dihydro-5-fluorouracil; 2,3-dihydroxicinnamic acid; 3-(2,3-Dihydroxyphenyl)propanoate; Digoxin; Digoxin 16-Glucuronide; Deoxyinosine; Deleobuvir; Deleobuvir Glucuronide; Dimethylamine; Dimethyl sulfide; Dimethyl sulfoxide; 5-O-Desmethyl Donepezil; 6-O-Desmethyldonepezil; Donepezil Metabolite M11; Donepezil Metabolite M12; Donepezil Metabolite M13; Donepezil Metabolite M14; Donepezil Metabolite M9; Etravarine Dihydroxylated (M4, M5, M6); Etravarine Dihydroxylated Glucuronide; Dihydroxyvoriconazole; Dihydroxyvoriconazole Glucuronide; Dopamine; 2-deoxy-D-ribose; Deoxyuridine; Dextrorphan; Dextrorphan O-Glucuronide; Efavirenz; Efavirenz Glucuronide; Eltrombopag; Eltrombopag Glucuronide (M2); Eltrombopag M3 (Glucuronide Conjugate); Eltrombopag M4 (Glucuronide Conjugate); Estradiol c; 17beta-estradiol 3-glucosiduronic acid; Estriol c; 16-Glucuronide-estriol; Estrone cytosol; estrone 3-glucosiduronic acid; Ethanolamine; ethanesulfonate; Ethanol; Ezetimibe; Ezetimibe Glucuronide; formaldehyde; 5-Fluorocytosine; Fe2+; Fe3+; Ferrichrome; Folate; Formate; D-Fructose; D-Fructuronate; L-Fucose 1-phosphate; Fumarate; fluvastatin; fluvstatin-glucuronide; des-isopropyl-dihydro-fluvastatin-tetranor; des-isopropyl-dihydro-fluvastatin-tetranor-glucuronide; D-Glucose 6-phosphate; D-Galactose; D-Galactarate; D-Galactonate; galactitol; D-Galacturonate; D-Glucosamine; gamma-butyrobetaine; glycocholate; glucuronide-conjugate of 3-methoxy-acetaminophen; D-glucose; D-gluconate; D-glucarate(2-); D-glucuronate; L-glutamine; Galantamine; Galantamine Glucuronide; L-glutamate; Glycine; Glycyl-L-asparagine; Glycyl-L-aspartate; glycine betaine; Glycerol; Glycerol 3-phosphate; glycolate; Gly-Cys; Glycyl-L-glutamine.

Boundary reactions, extracellular space, both ways: Glycyl-L-glutamate; Glycylleucine; Glycyl-L-methionine; Glycylphenylalanine; Glycylproline; Glycyl-L-tyrosine; Gemfibrozil; Gemfibrozil 1-O-Beta-Glucuronide; Gemfibrozil M1 (4-Ring Hydroxylated Metabolite); Gemfibrozil M2 (Benzyl Alcohol Metabolite); Gemfibrozil M3 (Benzoic Acid Metabolite); M3 Glucuronide; M2 Glucuronide; M1 Glucuronide; Guanosine; glucuronide-thiomethyl-acetaminophen conjugate; proton; Hydrogen; Water; Hexadecanoate (n-C16:0); hexanesulfonate; Hg2+; L-histidine; Hesperetin; Hesperetin 3,7-Diglucuronide; Hesperetin 3-O-Glucuronide (Aglycone Of Hesperidin); Hesperetin 3-O-Sulfate; Hesperetin 3-O-Glucuronide 7-Sulfate; Hesperetin 7-O-Glucuronide (Aglycone Of Hesperidin); Hesperetin 7-O-Sulfate; Hesperetin 7-O-Glucuronide 3-Sulfate; Hypoxanthine; ibuprofen-S; ibuprofen acyl glucuronide; L-Idonate; L-isoleucine; Indomethacin; Indomethacin Glucuronide; indole-3-acetate; Indole; Inosine; Indinavir; Indanyl Glucuronide M1; Isethionic acid; Isoniazid; Isosorbide 5-Mononitrate; Isosorbide 5-Mononitrate 2-Beta-D-Glucuronide; potassium; Ketoprofen (2-(3-Benzoylphenyl)Propionic Acid); Ketoprofen Glucuronide; D-lactate; L-lactate; Lactulose; Lactose; L-leucine; Losartan-E3174/ losartan-M6; Losartan; Losartan-N1-glucuronide; Losartan-M4 (glucuronide derivative); Losartan-N2-glucuronide / Losartan-M7; L-lysine; L-malate; Maltose; Maltohexaose; maltotriose; D-Mannose; D-Mannose 6-phosphate; mannotriose (beta-1,4); Midazolam; Midazolam Glucuronide; Midazolam-Glucuronide; Melibiose; methanol; D-Methionine; L-methionine; L-methionyl-L-alanine; L-methionine-R-sulfoxide; L-Methionine Sulfoxide; magnesium; Misonidazole; Misonidazole Glucuronide; Mn2+; D-Mannitol; 3-(n-Morpholino)Propanesulfonic Acid; Menaquinone 7; Menaquinone 8; Morphine; Morphine 3-Glucuronide; Morphine 6-Glucuronide; methanesulfonate; Metronidazole; Metronidazole Beta-D-Glucuronide; Sodium; Nicotinate; Nicotinamide; Nitrosochloramphenicol; Ammonium; NMN; Nitrite; Nitrate; Nisoldipine (M5); Nisoldipine (M5) Glucuronide; Norverapamil; Norverapamil Glucuronide; Nitrazepam, Benzalin, Neozepam; O2; octadecanoate (n-C18:0); O-Desmethylepigalantamine; O-Desmethylepigalantamine Glucuronide; O-Desmethylgalantamine; O-Desmethylgalantamine Glucuronide; Etravarine Monohydroxylated (M1, M2, M3); Etravarine Monohydroxylated Glucuronide (M7); P-Hydroxyphenobarbital; Phenobarbital O-Glucuronide; Ornithine; oxalate(2-); phenylacetate; Lead; p-Cresol; L-phenylalanine; Protoheme; p-hydroxyphenylpropionic acid; 3-(3-Hydroxyphenyl)Propionate Glucuronide; Phenacetin Glucuronide; hydrogenphosphate; Pimelate; (R)-Pantothenate; Propionate; Diphosphate; Phenylpropanoate; L-proline; Probenecid; Probenecid Acyl Beta-D-Glucuronide; Prontosil; Prontosil Glucuronide; Propranolol; Propranolol Glucuronide; Paroxetine Mi; Paroxetine Mii; Paroxetine Mii Glucuronide; Paroxetine Mi Glucuronide; Putrescine; pitavastatin; pitavastatin-glucuronide; pravastatin; pravastatin glucuronide; Pyridoxamine; Pyridoxal; Pyridoxine.

Boundary reactions, extracellular space, both ways: R406; Lactam N-Glucuronide Of R406; R529; Glucuronide R529; R788 (Fostamatinib); Regorafenib; regorafenib-N-ß-glucuronide; Repaglinide; Repaglinide Acyl-Beta-D-Glucuronide; D-ribose; Riboflavin; L-Rhamnose; SKF 104557 (N-Despropyl Ropinirole); SKF 104557 Carbamyl Glucuronide; SKF 96990; SKF 96990 Glucuronide; Hydroxy Ropinirole; SKF 89124 Glucuronide; rosuvastatin; rosuvastatin-glucuronide; Salicin; Sb-611855 (Intermediate Of M3); Sb_Y (Intermediate Of M4); D-glucitol; SCH 488128; SCH 57871; SCH 57871 Glucuronide; selenate; selenite; D-serine; L-serine; Nw 1689 (N-Dealkylated Safinamide); Nw 1689 Acyl Glucuronide; Sulfathiazole; Sulfathiazole Glucuronide; Siroheme; simvastatin-acyl-glucuronide; 2-Sulfamoylacetylphenol; 2-Sulfamoylacetylphenol Glucuronide; simvastatin dihydroxy acid form; SN-38; SN38 glucuronide; sulfate; Spermidine; Sulfinpyrazone; Sulfinpyrazone Glucuronide; Sulfinpyrazone Sulfone; Sulfinpyrazone Sulfone Glucuronide; Sitagliptin; Sitagliptin M3 (Ether Glucuronide Conjugate Of A Hydroxylated Derivative); Sitagliptin M4 (N-Carbomyl Glucuronide Conjugate); Stachyose; Succinate; Sucrose; sulfoacetate; D-Tagaturonate; N-(2-Methyl-3-Chlorophenyl)-Anthranilic Acid; Taurine; taurocholate; taurochenodeoxycholate; Taurodeoxycholic acid; Troglitazone; Troglitazone Glucuronide; 5,6,7,8-Tetrahydrofolate; Thiamin; L-threonine; thiomethyl-sulphoxide-conjugate-acetaminophen; Thymidine; Tolfenamic Acid; Tolfenamic Acid 1A; Tolfenamic Acid 1B; Tolfenamic Acid 1X; Tolfenamic Acid 2; Tolfenamic Acid 2A; Tolfenamic Acid 3; Tolfenamic Acid 4; N-(2-Hydroxymethyl-3-Chlorophenyl)-Anthranilic Acid; N-(2-Hydroxymethyl-3-Chloro-4-Hydroxyphenyl)-Anthranilic Acid; N-(2-Formyl-3-Chlorophenyl) Anthranilic Acid; N-(2-Methyl-3- Chloro-4-Hydroxyphenyl)-Anthranilic Acid; Tolfenamic Acid M4A; N-(2-Methyl-3-Chloro-5-Hydroxyphenyl)-Anthranilic Acid; Tolfenamic Acid M5A; Tolfenamic Acid M5B; N-(2-Carboxy-3-Chlorophenyl)-Anthranilic Acid; N-(2-Methyl-3-Chloro-4-Metoxyphenyl)-Anthranilic Acid; Telmisartan; Telmisartan Glucuronide; trimethylamine; thiomethyl-conjugate-acetaminophen; Trimethylamine N-oxide; Tolcapone; Tolcapone N-Acetyl Amino Metabolite; Tolcapone N-Acetyl Amino Glucuronide; Tolcapone Amine Derivative; Tolcapone Amine Glucuronide; Tolcapone 3-Beta-D-Glucuronide; Tempol 1-O-Glucuronide And 4-O-Glucoside; Tempol 4-O-Glucoside; Tempol 4-O-Glucuronide; Tempol Hydroxylamine; Trehalose; L-tryptophan; thiomethyl-sulphoxide-acetaminophen-glucuronide; thiosulfate(2-); tetradecanoate (n-C14:0); L-tyrosine; uracil; Uridine; L-valine; Xanthine; aldehydo-D-xylose; Zinc.

Genes: EC2770900_RS17280, WP_000918827.1, WP_000072067.1, EC2770900_RS20260, EC2770900_RS21625, EC2770900_RS22270, EC2770900_RS05860, EC2770900_RS20870, EC2770900_RS07015, EC2770900_RS12235, WP_001281218.1, EC2770900_RS20270, EC2770900_RS17045, EC2770900_RS17090, EC2770900_RS13060, EC2770900_RS00895, EC2770900_RS02670, EC2770900_RS03260, EC2770900_RS20275, WP_000059111.1, EC2770900_RS23005, EC2770900_RS25840, EC2770900_RS25875, EC2770900_RS09545, EC2770900_RS25880, EC2770900_RS25835, EC2770900_RS18090, EC2770900_RS19420, EC2770900_RS17895, EC2770900_RS25890, EC2770900_RS25905, EC2770900_RS20280, EC2770900_RS00915, EC2770900_RS17275, EC2770900_RS25830, EC2770900_RS02845, EC2770900_RS25845, EC2770900_RS09525, EC2770900_RS09530, EC2770900_RS25825, EC2770900_RS25780, EC2770900_RS21865, EC2770900_RS17890, EC2770900_RS09540, EC2770900_RS21855, EC2770900_RS25855, EC2770900_RS18615, EC2770900_RS18405, EC2770900_RS03270, EC2770900_RS09130, EC2770900_RS18095, WP_016237789.1, EC2770900_RS23470, EC2770900_RS13010, EC2770900_RS11640, EC2770900_RS21630, EC2770900_RS01790, EC2770900_RS09555, EC2770900_RS19425, EC2770900_RS19855, EC2770900_RS18400, EC2770900_RS22990, EC2770900_RS23000, EC2770900_RS14670, EC2770900_RS00085, EC2770900_RS25805, EC2770900_RS25790, EC2770900_RS10425, EC2770900_RS25820, EC2770900_RS21860, EC2770900_RS22620, EC2770900_RS15860, EC2770900_RS25900, EC2770900_RS04960, EC2770900_RS14065, EC2770900_RS25770, EC2770900_RS04770, EC2770900_RS00100, EC2770900_RS05810, EC2770900_RS25785, WP_000004432.1, WP_001300269.1, EC2770900_RS28085, EC2770900_RS25735, EC2770900_RS25895, EC2770900_RS25850, EC2770900_RS17790, EC2770900_RS25860, EC2770900_RS25870, EC2770900_RS01785, EC2770900_RS25795, EC2770900_RS25810, EC2770900_RS14050, EC2770900_RS10365, EC2770900_RS19850, EC2770900_RS00820, EC2770900_RS25865, EC2770900_RS25815, EC2770900_RS25885, EC2770900_RS13560, EC2770900_RS17230, EC2770900_RS25775, EC2770900_RS20285, WP_000239730.1, EC2770900_RS13840, EC2770900_RS21875, WP_001031057.1, EC2770900_RS17810, EC2770900_RS12680, EC2770900_RS21870, EC2770900_RS14055, WP_000437371.1, EC2770900_RS17285